One subsystem of AGORA2 Paeniclostridium sordellii VPI 9048, a genome-scale metabolic model of Paeniclostridium sordellii VPI 9048, version 2.01: 3 reactions and 1 gene.
Reactions are grouped by the subsystem they have in other AGORA2 strains.

reaction | equation | compartment | EC | gene rule | PMID
Aminobutyraldehyde Dehydrogenase | 4-Aminobutanal + H2O + NAD+ -> 4-Aminobutanoate + 2 H+ + NADH | cytoplasm | 1.2.1.-, 1.2.1.19, 1.2.1.3 | Paeniclostridium_sordellii_VPI_9048__.RAST.CDS.1854 | -
4-Aminobutyraldehyde:nad[c]+ oxidoreductase | 4-Aminobutanal + H2O + NADP+ <-> 4-Aminobutanoate + 2 H+ + NADPH | cytoplasm | 1.2.1.3 | Paeniclostridium_sordellii_VPI_9048__.RAST.CDS.1854 | -
Beta-Aminopropion Aldehyde:NAD+ Oxidoreductase | beta-Aminopropion aldehyde + H2O + NAD+ -> beta-alanine + 2 H+ + NADH | cytoplasm | - | Paeniclostridium_sordellii_VPI_9048__.RAST.CDS.1854 | -

Subsystem: Beta-alanine metabolism